One subsystem of S36_minglc_871_04-11-2021 (andreas-wagner-uzh/community-assembly-2022), a genome-scale metabolic model of an organism or community that the file does not name: 8 reactions.
The model file names no subsystems; reactions are grouped by the subsystem or pathway that their identifiers have in BiGG, VMH, KEGG or MetaCyc, so a group may be only a fragment of its pathway.

1. 4-Hydroxyphenyllactate:NADP+ oxidoreductase
   NADP + HPL ⇌ NADPH + H+ + p-hydroxyphenylpyruvate  (cytosol)

2. 4-Maleylacetoacetate cis-trans-isomerase
   4-Maleylacetoacetate → Fumarylacetoacetate  (cytosol)

3. L-Tyrosine phenol-lyase (deaminating)
   H2O + L-Tyrosine ⇌ NH3 + Pyruvate + Phenol  (cytosol)

4. 4-Hydroxyphenylacetaldehyde:NAD+ oxidoreductase
   H2O + NAD + 4-Hydroxyphenylacetaldehyde → NADH + H+ + 4-Hydroxyphenylacetate  (cytosol)

5. 5-carboxymethyl-2-hydroxymuconic-semialdehyde:NAD+ oxidoreductase
   H2O + NAD + 5-Carboxymethyl-2-hydroxymuconic semialdehyde ⇌ NADH + H+ + 5-Carboxymethyl-2-hydroxymuconate  (cytosol)

6. 3-Fumarylpyruvate acylhydrolase
   H2O + 3-Fumarylpyruvate → Pyruvate + fum  (cytosol)

7. L-Tyrosine,L-dopa:oxygen oxidoreductase
   O2 + L-Tyrosine ⇌ H2O + Dopaquinone  (cytosol)

8. 3,4-Dihydroxyphenylacetaldehyde:NADP+ oxidoreductase
   H2O + NADP + 34dhpac ⇌ NADPH + H+ + Homoprotocatechuate  (cytosol)

Subsystem: Tyrosine metabolism